158 (SBRG/bigg_models): Lipopolysaccharide Biosynthesis / Recycling
Organism: an organism or community that the file does not name
56 reactions and 43 genes.

1. Core oligosaccharide lipid A transport via ABC system (periplasm) (COLIPAabcpp)
   H2O [cytosol] + ATP [cytosol] + core oligosaccharide lipid A [cytosol] -> Phosphate [cytosol] + H+ [cytosol] + core oligosaccharide lipid A [periplasm] + ADP [cytosol]
   Genes: S0974

2. Lipid A core kinase (periplasm) (COLIPAKpp)
   Undecaprenyl diphosphate + core oligosaccharide lipid A -> core oligosaccharide lipid A diphosphate + Undecaprenyl phosphate  (periplasm)
   Genes: S2390

3. Core oligosaccharide lipid A diphosphate transport via ABC system (periplasm to extracellular) (COLIPAPabctex)
   ATP [cytosol] + core oligosaccharide lipid A diphosphate [periplasm] + H2O [cytosol] -> Phosphate [cytosol] + H+ [cytosol] + ADP [cytosol] + core oligosaccharide lipid A diphosphate [extracellular]
   Genes: S3458 and S3459 and S3457 and S4489 and S4488

4. Undecaprenyl phosphate transport (cytoplasm to periplasm) (UDCPPtppi)
   Undecaprenyl phosphate [periplasm] -> Undecaprenyl phosphate [cytosol]

5. Undecaprenyl phosphate-L-Ara4FN transferase (UPLA4FNT)
   Undecaprenyl phosphate + uridine 5''-diphospho-{beta}-4-deoxy-4-formamido-L-arabinose -> UDP + undecaprenyl phosphate-4-amino-4-formyl-L-arabinose  (cytosol)
   Genes: S2466

6. Undecaprenyl phosphate-L-Ara4FN formylase (UPLA4FNF)
   H2O + undecaprenyl phosphate-4-amino-4-formyl-L-arabinose -> undecaprenyl phosphate-4-amino-4-deoxy-L-arabinose + Formate  (cytosol)
   Genes: S2468

7. Transport (cytoplasm to periplasm) (ULA4Ntppi)
   undecaprenyl phosphate-4-amino-4-deoxy-L-arabinose [cytosol] -> undecaprenyl phosphate-4-amino-4-deoxy-L-arabinose [periplasm]
   Genes: S2567 and S2471

8. LA4NTpp
   undecaprenyl phosphate-4-amino-4-deoxy-L-arabinose + core oligosaccharide lipid A -> 4-Amino-4-deoxy-L-arabinose modified core oligosaccharide lipid A + Undecaprenyl phosphate  (periplasm)
   Genes: S2469

9. Arabinose modified core oligosaccharide lipid A transport via ABC system (periplasm to extracellular) (ACOLIPAabctex)
   H2O [cytosol] + 4-Amino-4-deoxy-L-arabinose modified core oligosaccharide lipid A [periplasm] + ATP [cytosol] -> Phosphate [cytosol] + 4-Amino-4-deoxy-L-arabinose modified core oligosaccharide lipid A [extracellular] + ADP [cytosol] + H+ [cytosol]
   Genes: S3458 and S3459 and S3457 and S4489 and S4488

10. Core oligosaccharide lipid A transport via ABC system (periplasm to extracellular) (COLIPAabctex)
   H2O [cytosol] + ATP [cytosol] + core oligosaccharide lipid A [periplasm] -> Phosphate [cytosol] + ADP [cytosol] + H+ [cytosol] + core oligosaccharide lipid A [extracellular]
   Genes: S3458 and S3459 and S3457 and S4489 and S4488

11. Core oligosaccharide lipid A:hexadecanoate transferase (n-C16:0) (extracellular membrane) (LIPAHT2ex)
   H+ + core oligosaccharide lipid A + Hexadecanoate (n-C16:0) -> H2O + hepta-acylated core oligosaccharide lipid A (E. coli)  (extracellular)
   Genes: S0681

12. Enterobacterial common antigen (x4) core oligosaccharide lipid A transport via ABC system (periplasm to extracellular) (ECA4COLIPAabctex)
   H2O [cytosol] + ATP [cytosol] + (enterobacterial common antigen)x4 core oligosaccharide lipid A [periplasm] -> Phosphate [cytosol] + ADP [cytosol] + H+ [cytosol] + (enterobacterial common antigen)x4 core oligosaccharide lipid A [extracellular]
   Genes: S3458 and S3459 and S3457 and S4489 and S4488

13. Enterobacterial common antigen transferase (flippase, cytoplasm to periplasm) (ECAtpp)
   Undecaprenyl-diphospho N-acetylglucosamine-N-acetylmannosaminuronate-N-acetamido-4,6-dideoxy-D-galactose [cytosol] -> Undecaprenyl-diphospho N-acetylglucosamine-N-acetylmannosaminuronate-N-acetamido-4,6-dideoxy-D-galactose [periplasm]
   Genes: S3894

14. Enterobacterial common antigen polymerase (periplasm) (ECAP1pp)
   2 Undecaprenyl-diphospho N-acetylglucosamine-N-acetylmannosaminuronate-N-acetamido-4,6-dideoxy-D-galactose -> Undecaprenyl diphosphate + (enterobacterial common antigen)x2 undecaprenyl-diphosphate + H+  (periplasm)
   Genes: S3892 and S3901

15. Enterobacterial common antigen polymerase (periplasm) (ECAP2pp)
   (enterobacterial common antigen)x2 undecaprenyl-diphosphate + Undecaprenyl-diphospho N-acetylglucosamine-N-acetylmannosaminuronate-N-acetamido-4,6-dideoxy-D-galactose -> Undecaprenyl diphosphate + (enterobacterial common antigen)x3 undecaprenyl-diphosphate + H+  (periplasm)
   Genes: S3892 and S3901

16. Enterobacterial common antigen polymerase (periplasm) (ECAP3pp)
   (enterobacterial common antigen)x3 undecaprenyl-diphosphate + Undecaprenyl-diphospho N-acetylglucosamine-N-acetylmannosaminuronate-N-acetamido-4,6-dideoxy-D-galactose -> H+ + Undecaprenyl diphosphate + (enterobacterial common antigen)x4 undecaprenyl-diphosphate  (periplasm)
   Genes: S3892 and S3901

17. Glucosyltransferase I (LPS core synthesis) (GLCTR1)
   inner core oligosaccharide lipid A (E coli) + UDPglucose -> glucosyl-inner core oligosaccharide lipid A + UDP + H+  (cytosol)
   Genes: S4100

18. KDO(2)-lipid IV A transport via ABC system (periplasm to extracellular) (K2L4Aabctex)
   H2O [cytosol] + ATP [cytosol] + KDO(2)-lipid IV(A) [periplasm] -> Phosphate [cytosol] + ADP [cytosol] + H+ [cytosol] + KDO(2)-lipid IV(A) [extracellular]
   Genes: S3458 and S3459 and S3457 and S4489 and S4488

19. 3-deoxy -D-manno-octulosonic -acid 8-phosphate synthase (KDOPS), EC 2.5.1.55
   D-Arabinose 5-phosphate + Phosphoenolpyruvate + H2O -> Phosphate + 3-Deoxy-D-manno-octulosonate 8-phosphate  (cytosol)
   Genes: S1302

20. 3-deoxy-manno-octulosonate-8-phosphatase (KDOPP), EC 3.1.3.45
   3-Deoxy-D-manno-octulosonate 8-phosphate + H2O -> 3-Deoxy-D-manno-2-octulosonate + Phosphate  (cytosol)
   Genes: S3456

21. 3-deoxy-manno-octulosonate cytidylyltransferase (KDOCT2), EC 2.7.7.38
   CTP + 3-Deoxy-D-manno-2-octulosonate -> Diphosphate + CMP-3-deoxy-D-manno-octulosonate  (cytosol)
   Genes: S0978

22. 3-deoxy-D-manno-octulosonic acid transferase (MOAT), EC 2.4.99.12
   CMP-3-deoxy-D-manno-octulosonate + 2,3,2'3'-Tetrakis(beta-hydroxymyristoyl)-D-glucosaminyl-1,6-beta-D-glucosamine 1,4'-bisphosphate -> CMP + KDO-lipid IV(A) + H+  (cytosol)
   Genes: S4096

23. 3-deoxy-D-manno-octulosonic acid transferase (MOAT2), EC 2.4.99.13
   KDO-lipid IV(A) + CMP-3-deoxy-D-manno-octulosonate -> CMP + KDO(2)-lipid IV(A) + H+  (cytosol)
   Genes: S4096

24. Endotoxin Synthesis (lauroyl transferase) (EDTXS1), EC 2.3.1.241
   Dodecanoyl-ACP (n-C12:0ACP) + KDO(2)-lipid IV(A) -> KDO(2)-lipid IV(A) with laurate + acyl carrier protein  (cytosol)
   Genes: S1138

25. UDP-N-acetylglucosamine acyltransferase (UAGAAT), EC 2.3.1.129
   UDP-N-acetyl-D-glucosamine + (R)-3-Hydroxytetradecanoyl-[acyl-carrier protein] <-> acyl carrier protein + UDP-3-O-(3-hydroxytetradecanoyl)-N-acetylglucosamine  (cytosol)
   Genes: S1178 and S0174

26. UDP-3-O-acetylglucosamine deacetylase (UHGADA), EC 3.5.1.108
   UDP-3-O-(3-hydroxytetradecanoyl)-N-acetylglucosamine + H2O -> Acetate + UDP-3-O-(3-hydroxytetradecanoyl)-D-glucosamine  (cytosol)
   Genes: S0095

27. UDP-3-O-(3-hydroxymyristoyl)glucosamine acyltransferase (U23GAAT), EC 2.3.1.191
   UDP-3-O-(3-hydroxytetradecanoyl)-D-glucosamine + (R)-3-Hydroxytetradecanoyl-[acyl-carrier protein] -> acyl carrier protein + H+ + UDP-2,3-bis(3-hydroxytetradecanoyl)glucosamine  (cytosol)
   Genes: S0172

28. Lipid A disaccaride synthase (LPADSS), EC 2.4.1.182
   2,3-Bis(3-hydroxytetradecanoyl)-beta-D-glucosaminyl 1-phosphate + UDP-2,3-bis(3-hydroxytetradecanoyl)glucosamine -> UDP + Lipid A Disaccharide + H+  (cytosol)
   Genes: S0175

29. Tetraacyldisaccharide 4'kinase (TDSK), EC 2.7.1.130
   ATP + Lipid A Disaccharide -> ADP + 2,3,2'3'-Tetrakis(beta-hydroxymyristoyl)-D-glucosaminyl-1,6-beta-D-glucosamine 1,4'-bisphosphate + H+  (cytosol)
   Genes: S0975

30. UDP-sugar hydrolase (USHD), EC 3.6.1.54
   H2O + UDP-2,3-bis(3-hydroxytetradecanoyl)glucosamine -> UMP + 2,3-Bis(3-hydroxytetradecanoyl)-beta-D-glucosaminyl 1-phosphate + 2 H+  (cytosol)
   Genes: S0463

31. Endotoxin Synthesis (myristoyl transferase) (EDTXS2), EC 2.3.1.243
   Myristoyl-ACP (n-C14:0ACP) + KDO(2)-lipid IV(A) with laurate -> acyl carrier protein + KDO(2)-lipid (A)  (cytosol)
   Genes: S1931

32. Heptosyltransferase I (LPS core synthesis) (HEPT1), EC 2.4
   ADP-L-glycero-D-manno-heptose + KDO(2)-lipid (A) -> heptosyl-kdo2-lipidA + ADP + H+  (cytosol)
   Genes: S4107

33. Heptosyltransferase II (LPS core synthesis) (HEPT2), EC 2
   ADP-L-glycero-D-manno-heptose + heptosyl-kdo2-lipidA -> ADP + H+ + heptosyl-heptosyl-kdo2-lipidA  (cytosol)
   Genes: S4108

34. LPS heptose kinase I (LPS core synthesis) (HEPK1)
   ATP + heptosyl-heptosyl-kdo2-lipidA -> H+ + ADP + phospho-heptosyl-heptosyl-kdo2-lipidA  (cytosol)
   Genes: S4101

35. Heptosyltransferase III (LPS core synthesis) (HEPT3)
   ADP-L-glycero-D-manno-heptose + phospho-heptosyl-heptosyl-kdo2-lipidA -> heptosyl-phospho-heptosyl-heptosyl-kdo2-lipidA + ADP + H+  (cytosol)
   Genes: S4099

36. Lipid A transport via ABC system (periplasm) (LIPAabcpp)
   H2O [cytosol] + KDO(2)-lipid (A) [cytosol] + ATP [cytosol] -> Phosphate [cytosol] + H+ [cytosol] + ADP [cytosol] + KDO(2)-lipid (A) [periplasm]
   Genes: S0974

37. Lipid A transport via ABC system (periplasm to extracellular) (LIPAabctex)
   H2O [cytosol] + ATP [cytosol] + KDO(2)-lipid (A) [periplasm] -> Phosphate [cytosol] + KDO(2)-lipid (A) [extracellular] + ADP [cytosol] + H+ [cytosol]
   Genes: S3458 and S3459 and S3457 and S4489 and S4488

38. Lipid A:hexadecanoate transferase (n-C16:0) (extracellular membrane) (LIPAHTex)
   H+ + Hexadecanoate (n-C16:0) + KDO(2)-lipid (A) -> hepta-acylated KDO(2)-lipid (A) + H2O  (extracellular)
   Genes: S0681

39. Phosphoethanolamine transferase (c-C16:1) (PETNT161pp)
   phosphatidylethanolamine (dihexadec-9enoyl, n-C16:1) + KDO(2)-lipid (A) -> 1,2-Diacyl-sn-glycerol (dihexadec-9-enoyl, n-C16:1) + phosphoethanolamine KDO(2)-lipid (A)  (periplasm)
   Genes: S4189

40. Phosphoethanolamine lipid A transport via ABC system (periplasm to extracellular) (ENLIPAabctex)
   H2O [cytosol] + phosphoethanolamine KDO(2)-lipid (A) [periplasm] + ATP [cytosol] -> Phosphate [cytosol] + ADP [cytosol] + phosphoethanolamine KDO(2)-lipid (A) [extracellular] + H+ [cytosol]
   Genes: S3458 and S3459 and S3457 and S4489 and S4488

41. Phosphoethanolamine transferase (c-C16:1) (PETNT181pp)
   phosphatidylethanolamine (dioctadec-11-enoyl, n-C18:1) + KDO(2)-lipid (A) -> 1,2-Diacyl-sn-glycerol (dioctadec-11-enoyl, n-C18:1) + phosphoethanolamine KDO(2)-lipid (A)  (periplasm)
   Genes: S4189

42. Endotoxin Synthesis (palmitoleoyl ACP) (EDTXS3)
   cis-hexadec-9-enoyl-[acyl-carrier protein] (n-C16:1) + KDO(2)-lipid IV(A) -> acyl carrier protein + KDO(2)-lipid IV(A) with palmitoleoyl  (cytosol)
   Genes: S2582

43. Endotoxin Synthesis (myristoyl transferase) (EDTXS4)
   KDO(2)-lipid IV(A) with palmitoleoyl + Myristoyl-ACP (n-C14:0ACP) -> acyl carrier protein + cold adapted KDO(2)-lipid (A)  (cytosol)
   Genes: S1931

44. Lipid (cold) A transport via ABC system (periplasm) (LIPACabcpp)
   H2O [cytosol] + ATP [cytosol] + cold adapted KDO(2)-lipid (A) [cytosol] -> Phosphate [cytosol] + ADP [cytosol] + H+ [cytosol] + cold adapted KDO(2)-lipid (A) [periplasm]
   Genes: S0974

45. Cold lipid A transport via ABC system (periplasm to extracellular) (CLIPAabctex)
   H2O [cytosol] + cold adapted KDO(2)-lipid (A) [periplasm] + ATP [cytosol] -> Phosphate [cytosol] + ADP [cytosol] + H+ [cytosol] + cold adapted KDO(2)-lipid (A) [extracellular]
   Genes: S3458 and S3459 and S3457 and S4489 and S4488

46. O16 antigen (x4) core oligosaccharide lipid A transport via ABC system (periplasm to extracellular) (O16A4COLIPAabctex)
   (O16 antigen)x4 core oligosaccharide lipid A [periplasm] + ATP [cytosol] + H2O [cytosol] -> Phosphate [cytosol] + (O16 antigen)x4 core oligosaccharide lipid A [extracellular] + ADP [cytosol] + H+ [cytosol]
   Genes: S3458 and S3459 and S3457 and S4489 and S4488

47. Rhamanosyl-N-acetylglucosamyl-undecaprenyl diphosphate O-acetyltransferase (LPS O16 antigen biosynthesis) (O16AT)
   Acetyl-CoA + rhamanosyl-N-acetylglucosamyl-undecaprenyl diphosphate -> CoA + O-acetyl-rhamanosyl-N-acetylglucosamyl-undecaprenyl diphosphate  (cytosol)
   Genes: wbbJ

48. Glucosyltransferase II (LPS O16 antigen biosynthesis) (O16GLCT2)
   UDPglucose + galactofuranosyl-glucosyl-O-acetyl-rhamanosyl-N-acetylglucosamyl-undecaprenyl diphosphate -> O16 antigen undecaprenyl diphosphate + UDP + H+  (cytosol)

49. Sedoheptulose 7-phosphate isomerase (S7PI), EC 5.3.1.28
   Sedoheptulose 7-phosphate -> D-Glycero-D-manno-heptose 7-phosphate  (cytosol)
   Genes: S0293

50. D-glycero-D-manno-heptose 7-phosphate kinase (GMHEPK)
   ATP + D-Glycero-D-manno-heptose 7-phosphate -> D-Glycero-D-manno-heptose 1,7-bisphosphate + ADP + H+  (cytosol)
   Genes: S3298

51. D-glycero-D-manno-heptose 1,7-bisphosphate phosphatase (GMHEPPA)
   H2O + D-Glycero-D-manno-heptose 1,7-bisphosphate -> Phosphate + D-Glycero-D-manno-heptose 1-phosphate  (cytosol)
   Genes: S0193

52. D-glycero-D-manno-hepose 1-phosphate adenyltransferase (GMHEPAT), EC 2.7.7.70
   ATP + D-Glycero-D-manno-heptose 1-phosphate + H+ -> ADP-D-glycero-D-manno-heptose + Diphosphate  (cytosol)
   Genes: S3298

53. ADP-D-glycero-D-manno-heptose epimerase (AGMHE), EC 5.1.3.20
   ADP-D-glycero-D-manno-heptose -> ADP-L-glycero-D-manno-heptose  (cytosol)
   Genes: S4109

54. UDP-glucuronate C-4'' decarboxylase (UDPGDC), EC 1.1.1.305
   UDP-D-glucuronate + NAD+ -> NADH + CO2 + UDP-4-keto-pyranose  (cytosol)
   Genes: S2467

55. UDP-4''-ketopentose:UDP-4-amino-4-deoxy-L-arabinose aminotransferase (UDPKAAT), EC 2.6.1.87
   L-Glutamate + UDP-4-keto-pyranose <-> 2-Oxoglutarate + uridine 5''-diphospho-{beta}-4-deoxy-4-amino-L-arabinose  (cytosol)
   Genes: S2465

56. UDP-L-Ara4N formyltransferase (ULA4NFT), EC 2.1.2.13
   uridine 5''-diphospho-{beta}-4-deoxy-4-amino-L-arabinose + 10-Formyltetrahydrofolate -> H+ + 5,6,7,8-Tetrahydrofolate + uridine 5''-diphospho-{beta}-4-deoxy-4-formamido-L-arabinose  (cytosol)
   Genes: S2467